A KEGG organism pathway
Organism: Pseudomonas aeruginosa c7447m (Prokaryotes > Bacteria > other Gammaproteobacteria > Pseudomonas)
The steps and any description are KEGG's general ones. This genome's genes are matched to them by orthology.

## Reactions
* 2-(1,2-Epoxy-1,2-dihydrophenyl)acetyl-CoA <=> 2-Oxepin-2(3H)-ylideneacetyl-CoA (R09837, EC 5.3.3.18). Catalysed by 2-(1,2-epoxy-1,2-dihydrophenyl)acetyl-CoA isomerase: M802_5150.
* 3-Oxo-5,6-dehydrosuberyl-CoA => 5-Carboxy-2-pentenoyl-CoA. 3-Oxo-5,6-dehydrosuberyl-CoA + CoA <=> 5-Carboxy-2-pentenoyl-CoA + Acetyl-CoA (R09839, EC 2.3.1.223). Catalysed by 2-(1,2-epoxy-1,2-dihydrophenyl)acetyl-CoA isomerase: M802_5150.
* 5-Carboxy-2-pentenoyl-CoA => (3S)-3-Hydroxyadipyl-CoA. 5-Carboxy-2-pentenoyl-CoA + H2O <=> (3S)-3-Hydroxyadipyl-CoA (R06942, EC 4.2.1.17). Catalysed by enoyl-CoA hydratase: M802_1671, M802_3712.
* (3S)-3-Hydroxyadipyl-CoA => 3-Oxoadipyl-CoA. (3S)-3-Hydroxyadipyl-CoA + NAD+ <=> 3-Oxoadipyl-CoA + NADH + H+ (R06941, EC 1.1.1.157). Catalysed by 3-hydroxybutyryl-CoA dehydrogenase: M802_1670, M802_3711.
* Phenylpyruvate <=> L-Phenylalanine. L-Phenylalanine + 2-Oxoglutarate <=> Phenylpyruvate + L-Glutamate (R00694, EC 2.6.1.1, 2.6.1.57, 2.6.1.9). Catalysed by aspartate aminotransferase: M802_894; histidinol-phosphate aminotransferase: M802_2600, hisC (M802_3274), hisC (M802_4590); aromatic-amino-acid transaminase: M802_3250.
* D-Phenylalanine => Phenylpyruvate. D-Phenylalanine + H2O + Quinone <=> Phenylpyruvate + Ammonia + Hydroquinone (R01374, EC 1.4.5.1). Catalysed by D-amino-acid dehydrogenase: M802_5255, M802_5482.
* Phenylpyruvate => 2-Hydroxyphenylacetate. Phenylpyruvate + Oxygen <=> 2-Hydroxyphenylacetate + CO2 (R01372, EC 1.13.11.27). Catalysed by 4-hydroxyphenylpyruvate dioxygenase: hppD (M802_889).
* Phenylacetaldehyde <=> Phenylacetic acid. Phenylacetaldehyde + NAD+ + H2O <=> Phenylacetic acid + NADH + H+ (R02536, EC 1.2.1.39). Catalysed by phenylacetaldehyde dehydrogenase: M802_4201.
* 2-Phenylacetamide => Phenylacetic acid. 2-Phenylacetamide + H2O <=> Phenylacetic acid + Ammonia (R02540, EC 3.5.1.4). Catalysed by amidase: M802_207, amiE (M802_3484), M802_4293, M802_4482, M802_723.
* L-Phenylalanine => N-Acetyl-L-phenylalanine. Acetyl-CoA + L-Phenylalanine <=> CoA + N-Acetyl-L-phenylalanine (R00693, EC 2.3.1.53). Catalysed by L-phenylalanine/L-methionine N-acetyltransferase: M802_1415.
* Phenethylamine <=> Phenylacetaldehyde. Phenethylamine + Oxygen + H2O <=> Phenylacetaldehyde + Ammonia + Hydrogen peroxide (R02613, EC 1.4.3.4). Catalysed by monoamine oxidase: M802_431.
* L-Phenylalanine => L-Tyrosine. Tetrahydrobiopterin + L-Phenylalanine + Oxygen <=> Dihydrobiopterin + L-Tyrosine + H2O (R01795, EC 1.14.16.1). Catalysed by phenylalanine-4-hydroxylase: phhA (M802_896).

## Compounds on the reference map, across all species
Pyruvate; Acetyl-CoA; Succinate; L-Phenylalanine; L-Tyrosine; Acetaldehyde; Succinyl-CoA; Fumarate; Phenylpyruvate; trans-Cinnamate; Benzoyl-CoA; Phenylacetyl-CoA; 2-Hydroxy-2,4-pentadienoate; Phenylacetaldehyde; 4-Hydroxyphenylacetate; 3-(2-Hydroxyphenyl)propanoate; trans-2-Hydroxycinnamate; alpha-Oxo-benzeneacetic acid; 3-Oxoadipyl-CoA; D-Phenylalanine; 2-Phenylacetamide; 2-Hydroxy-3-phenylpropenoate; N-Acetyl-L-phenylalanine; 4-Hydroxy-2-oxopentanoate; 3-(2,3-Dihydroxyphenyl)propanoate; Phenylacetylglutamine; 2-Hydroxy-6-oxonona-2,4-diene-1,9-dioate; Phenethylamine; 3-Hydroxyphenylacetate; Phenylacetylglycine; Phenyllactate; Phenylpropanoate; 2-Hydroxyphenylacetate; Phenylethyl alcohol; 2,6-Dihydroxyphenylacetate; Phenylacetic acid; 3-(3-Hydroxyphenyl)propanoic acid; cis-3-(Carboxy-ethyl)-3,5-cyclo-hexadiene-1,2-diol; trans-3-Hydroxycinnamate; cis-3-(3-Carboxyethenyl)-3,5-cyclohexadiene-1,2-diol; trans-2,3-Dihydroxycinnamate; 2-Hydroxy-6-ketononatrienedioate; 5-Carboxy-2-pentenoyl-CoA; (3S)-3-Hydroxyadipyl-CoA; Phenylglyoxylyl-CoA; 3-Oxo-5,6-dehydrosuberyl-CoA; 3-Oxo-5,6-dehydrosuberyl-CoA semialdehyde; 2-Oxepin-2(3H)-ylideneacetyl-CoA; 2-(1,2-Epoxy-1,2-dihydrophenyl)acetyl-CoA

This pathway is Phenylalanine metabolism - Pseudomonas aeruginosa c7447m.
KEGG pathway paec00360
Class: Metabolism > Amino acid metabolism

## Related pathways
* Glycolysis / Gluconeogenesis; Citrate cycle (TCA cycle); Tyrosine metabolism; Benzoate degradation; Phenylalanine, tyrosine and tryptophan biosynthesis; Styrene degradation
